AGORA 1.03 Bacteroides sp. D22: Pentose and glucuronate interconversions
Organism: Bacteroides sp. D22
14 reactions and 17 genes.

1. arabinose-5-phosphate isomerase, EC 5.3.1.13
   D-ribulose 5-phosphate(2-) <=> D-Arabinose 5-phosphate  (cytosol)
   Genes: 585544.3.peg.4343

2. altronate hydrolase, EC 4.2.1.7
   D-Altronate => 2-Dehydro-3-deoxy-D-gluconate + H2O  (cytosol)
   Genes: 585544.3.peg.3284

3. 2-dehydro-3-deoxygluconokinase, EC 2.7.1.178, 2.7.1.45
   2-Dehydro-3-deoxy-D-gluconate + ATP => 2-Dehydro-3-deoxy-D-gluconate 6-phosphate + ADP + H+  (cytosol)
   Genes: 585544.3.peg.3286

4. L-arabinose isomerase, EC 5.3.1.4, 5.3.1.5
   L-arabinose <=> L-Ribulose  (cytosol)
   Genes: 585544.3.peg.4647

5. glucuronate isomerase (D-glucuronate), EC 5.3.1.12
   D-glucuronate <=> D-Fructuronate  (cytosol)
   Genes: 585544.3.peg.4581

6. Mannonate oxidoreductase, EC 1.1.1.57
   D-Mannonate + NAD+ <=> D-Fructuronate + H+ + NADH  (cytosol)
   Genes: 585544.3.peg.2286 or 585544.3.peg.4311

7. glucuronate isomerase (D-galacturonate), EC 5.3.1.12
   D-Galacturonate <=> D-Tagaturonate  (cytosol)
   Genes: 585544.3.peg.4581

8. tagaturonate reductase, EC 1.1.1.58
   D-Altronate + NAD+ <=> H+ + NADH + D-Tagaturonate  (cytosol)
   Genes: 585544.3.peg.4579

9. D-mannonate hydrolyase, EC 4.2.1.8
   D-Mannonate => 2-Dehydro-3-deoxy-D-gluconate + H2O  (cytosol)
   Genes: 585544.3.peg.2285 or 585544.3.peg.4312

10. L-ribulose-5-phosphate 3-epimerase
   L-Ribulose 5-phosphate <=> L-Xylulose 5-phosphate  (cytosol)
   Genes: 585544.3.peg.690

11. L-ribulose-phosphate 4-epimerase, EC 5.1.3.4
   L-Ribulose 5-phosphate <=> D-xylulose 5-phosphate(2-)  (cytosol)
   Genes: 585544.3.peg.4648

12. Rhamnulokinase
   ATP + L-xylulose <=> ADP + H+ + L-Xylulose 1-phosphate  (cytosol)
   Genes: 585544.3.peg.2957

13. UDPglucoseNAD+ oxidoreductase
   H2O + 2 NAD+ + UDPglucose <=> 3 H+ + 2 NADH + UDP-D-glucuronate  (cytosol)
   Genes: 585544.3.peg.3393 or (585544.3.peg.4574 and 585544.3.peg.4670)

14. xylose isomerase, EC 5.3.1.5
   aldehydo-D-xylose <=> D-xylulose  (cytosol)
   Genes: 585544.3.peg.4986

Genes: 585544.3.peg.4343, 585544.3.peg.3284, 585544.3.peg.4647, 585544.3.peg.3286, 585544.3.peg.4581, 585544.3.peg.2286, 585544.3.peg.4311, 585544.3.peg.2285, 585544.3.peg.4312, 585544.3.peg.690, 585544.3.peg.4648, 585544.3.peg.2957, 585544.3.peg.4579, 585544.3.peg.3393, 585544.3.peg.4574, 585544.3.peg.4670, 585544.3.peg.4986